# Cyanoamino acid metabolism - Thermotoga maritima Tma200
KEGG pathway tmx00460
Organism: Thermotoga maritima Tma200 (Prokaryotes > Bacteria > Thermotogota > Thermotoga)
The steps and any description are KEGG's general ones. This genome's genes are matched to them by orthology.
Class: Metabolism > Metabolism of other amino acids

Reactions:
Dhurrin => (S)-4-Hydroxymandelonitrile. Dhurrin + H2O <=> (S)-4-Hydroxymandelonitrile + beta-D-Glucose (R10035, EC 3.2.1.21). Catalysed by beta-glucosidase: THMC_0021; beta-glucosidase: THMC_1897.
Glycine <=> L-Serine. 5,10-Methylenetetrahydrofolate + Glycine + H2O <=> Tetrahydrofolate + L-Serine (R00945, EC 2.1.2.1). Catalysed by glycine hydroxymethyltransferase: glyA (THMC_0736).
Prunasin => Mandelonitrile. Prunasin + H2O <=> Mandelonitrile + D-Glucose (R02558, EC 3.2.1.21). Catalysed by beta-glucosidase: THMC_0021; beta-glucosidase: THMC_1897.
Amygdalin => Prunasin. Prunasin + D-Glucose <=> Amygdalin + H2O (R02985, EC 3.2.1.21). Catalysed by beta-glucosidase: THMC_0021; beta-glucosidase: THMC_1897.
Lotaustralin => (2R)-2-Hydroxy-2-methylbutanenitrile. Lotaustralin + H2O <=> (2R)-2-Hydroxy-2-methylbutanenitrile + beta-D-Glucose (R10039, EC 3.2.1.21). Catalysed by beta-glucosidase: THMC_0021; beta-glucosidase: THMC_1897.
Linamarin => Acetone cyanohydrin. Linamarin + H2O <=> Acetone cyanohydrin + beta-D-Glucose (R10040, EC 3.2.1.21). Catalysed by beta-glucosidase: THMC_0021; beta-glucosidase: THMC_1897.
